KBase model GCF_000013025.1: Streptomycin biosynthesis
Organism: Hyphomonas neptunium ATCC 15444
7 reactions and 9 genes.
The model file names no subsystems; reactions are grouped by the subsystem or pathway that their identifiers have in BiGG, VMH, KEGG or MetaCyc, so a group may be only a fragment of its pathway.

1. dTTP:alpha-D-glucose-1-phosphate thymidylyltransferase, EC 2.7.7.24
   Glucose-1-phosphate + TTP <-> PPi + dTDPglucose  (cytosol)
   Genes: HNE_RS03935
   KEGG R02328

2. dTDPglucose 4,6-hydro-lyase, EC 4.2.1.46
   dTDPglucose -> H2O + dTDP-4-oxo-6-deoxy-D-glucose  (cytosol)
   Genes: HNE_RS03940
   KEGG R06513

3. dTDP-4-dehydro-6-deoxy-D-glucose 3,5-epimerase, EC 5.1.3.13
   dTDP-4-oxo-6-deoxy-D-glucose <-> dTDP-4-oxo-L-rhamnose  (cytosol)
   Genes: HNE_RS03885 and HNE_RS03945
   KEGG R06514

4. dTDP-6-deoxy-L-mannose:NADP+ 4-oxidoreductase, EC 1.1.1.133
   NADP + dTDP-rhamnose <-> NADPH + H+ + dTDP-4-oxo-L-rhamnose  (cytosol)
   Genes: HNE_RS03890
   KEGG R02777

5. 1D-myo-Inositol 3-phosphate phosphohydrolase, EC 3.1.3.25
   H2O + Inositol 3-phosphate -> Phosphate + L-Inositol  (cytosol)
   Genes: HNE_RS15765 and HNE_RS06775
   KEGG R01187

6. myo-Inositol:NAD+ 2-oxidoreductase, EC 1.1.1.18
   NAD + L-Inositol <-> NADH + H+ + 2-Inosose  (cytosol)
   Genes: HNE_RS03570
   KEGG R01183

7. ATP:D-glucose 6-phosphotransferase, EC 2.7.1.1, 2.7.1.2
   ATP + D-Glucose <-> ADP + H+ + D-glucose-6-phosphate  (cytosol)
   Genes: HNE_RS08595
   KEGG R00299

Genes: HNE_RS03885, HNE_RS03945, HNE_RS03940, HNE_RS03570, HNE_RS03935, HNE_RS15765, HNE_RS06775, HNE_RS08595, HNE_RS03890